One subsystem of iCHO3K_cho_generic (LewisLabUCSD/iCHO3K), a genome-scale metabolic model of an organism or community that the file does not name: 2173 reactions and 347 genes (part 8 of 13).

1060. Y+LAT2 Utilized transport
   l-methionine [cytosol] + sodium [extracellular space] + l-proline [extracellular space] => l-proline [cytosol] + sodium [cytosol] + l-methionine [extracellular space]
   Genes: 100760403 and 100689315

1061. Y+LAT2 Utilized transport
   l-tyrosine [cytosol] + sodium [extracellular space] + l-methionine [extracellular space] => l-methionine [cytosol] + sodium [cytosol] + l-tyrosine [extracellular space]
   Genes: 100760403 and 100689315

1062. Y+LAT2 Utilized transport
   l-methionine [cytosol] + sodium [extracellular space] + l-valine [extracellular space] => l-valine [cytosol] + sodium [cytosol] + l-methionine [extracellular space]
   Genes: 100760403 and 100689315

1063. Y+LAT2 Utilized transport
   l-proline [cytosol] + sodium [extracellular space] + l-methionine [extracellular space] => l-methionine [cytosol] + sodium [cytosol] + l-proline [extracellular space]
   Genes: 100760403 and 100689315

1064. Y+LAT2 Utilized transport
   l-methionine [cytosol] + sodium [extracellular space] + l-threonine [extracellular space] => l-threonine [cytosol] + sodium [cytosol] + l-methionine [extracellular space]
   Genes: 100760403 and 100689315

1065. Y+LAT2 Utilized transport
   l-valine [cytosol] + sodium [extracellular space] + l-methionine [extracellular space] => l-methionine [cytosol] + sodium [cytosol] + l-valine [extracellular space]
   Genes: 100760403 and 100689315

1066. Amino Acid-Polyamine-Organocation (APC) TCDB:2.A.3.8.15
   ornithine [extracellular space] + l-methionine [cytosol] => ornithine [cytosol] + l-methionine [extracellular space]
   Genes: (100760403 or 100759612) and 100689315

1067. Y+LAT2 Utilized transport
   l-threonine [cytosol] + sodium [extracellular space] + l-methionine [extracellular space] => l-methionine [cytosol] + sodium [cytosol] + l-threonine [extracellular space]
   Genes: 100760403 and 100689315

1068. transport of L-Threonine into the cell and efflux of L-Phenylalanine out of the cell by LAT2 on the basolateral surfaces of kidney and intestine and Amino Acid-Polyamine-Organocation (APC) TCDB:2.A.3.8.1
   l-phenylalanine [cytosol] + l-threonine [extracellular space] <=> l-threonine [cytosol] + l-phenylalanine [extracellular space]
   Genes: 100770731 and 100689315

1069. L-phenylalanine transport in via sodium symport
   sodium [extracellular space] + l-phenylalanine [extracellular space] => l-phenylalanine [cytosol] + sodium [cytosol]
   Genes: 100689188

1070. Transport of L-Kynurenine
   l-phenylalanine [cytosol] + l-kynurenine [extracellular space] => l-kynurenine [cytosol] + l-phenylalanine [extracellular space]
   Genes: 100770731

1071. L-phenylalanine transport in via sodium symport - reversible
   sodium [extracellular space] + l-phenylalanine [extracellular space] <=> l-phenylalanine [cytosol] + sodium [cytosol]
   Genes: 100758864 or (100762288 and 100772257) or (100762288 and 100772552)

1072. L-phenylalanine transport via diffusion (extracellular to cytosol)
   l-phenylalanine [extracellular space] <=> l-phenylalanine [cytosol]
   Genes: 100774015 or 100767730 or 100757617

1073. transport of L-Tyrosine into the cell and efflux of L-Phenylalanine out of the cell by LAT2 on the basolateral surfaces of kidney and intestine and Amino Acid-Polyamine-Organocation (APC) TCDB:2.A.3.8.1
   l-phenylalanine [cytosol] + l-tyrosine [extracellular space] <=> l-tyrosine [cytosol] + l-phenylalanine [extracellular space]
   Genes: 100770731 and 100689315

1074. transport of L-Valine into the cell and efflux of L-Phenylalanine out of the cell by LAT2 on the basolateral surfaces of kidney and intestine and Amino Acid-Polyamine-Organocation (APC) TCDB:2.A.3.8.1
   l-phenylalanine [cytosol] + l-valine [extracellular space] <=> l-valine [cytosol] + l-phenylalanine [extracellular space]
   Genes: 100770731 and 100689315

1075. Amino Acid-Polyamine-Organocation (APC) TCDB:2.A.3.8.1
   l-phenylalanine [cytosol] + l-serine [extracellular space] <=> l-serine [cytosol] + l-phenylalanine [extracellular space]
   Genes: 100689315 and 100770731

1076. Amino Acid-Polyamine-Organocation (APC) TCDB:2.A.3.8.1
   l-phenylalanine [cytosol] + l-tryptophan [extracellular space] <=> l-tryptophan [cytosol] + l-phenylalanine [extracellular space]
   Genes: 100689315 and 100770731

1077. Amino Acid-Polyamine-Organocation (APC) TCDB:2.A.3.8.1
   l-proline [cytosol] + l-phenylalanine [extracellular space] <=> l-phenylalanine [cytosol] + l-proline [extracellular space]
   Genes: 100768667

1078. Y+LAT2 Utilized transport
   l-phenylalanine [cytosol] + sodium [extracellular space] + l-serine [extracellular space] => l-serine [cytosol] + sodium [cytosol] + l-phenylalanine [extracellular space]
   Genes: 100760403 and 100689315

1079. Y+LAT2 Utilized transport
   l-serine [cytosol] + sodium [extracellular space] + l-phenylalanine [extracellular space] => l-phenylalanine [cytosol] + sodium [cytosol] + l-serine [extracellular space]
   Genes: 100760403 and 100689315

1080. Y+LAT2 Utilized transport
   l-phenylalanine [cytosol] + sodium [extracellular space] + l-tryptophan [extracellular space] => l-tryptophan [cytosol] + sodium [cytosol] + l-phenylalanine [extracellular space]
   Genes: 100760403 and 100689315

1081. Y+LAT2 Utilized transport
   l-tryptophan [cytosol] + sodium [extracellular space] + l-phenylalanine [extracellular space] => l-phenylalanine [cytosol] + sodium [cytosol] + l-tryptophan [extracellular space]
   Genes: 100760403 and 100689315

1082. Y+LAT2 Utilized transport
   l-phenylalanine [cytosol] + sodium [extracellular space] + l-tyrosine [extracellular space] => l-tyrosine [cytosol] + sodium [cytosol] + l-phenylalanine [extracellular space]
   Genes: 100760403 and 100689315

1083. Y+LAT2 Utilized transport
   l-tyrosine [cytosol] + sodium [extracellular space] + l-phenylalanine [extracellular space] => l-phenylalanine [cytosol] + sodium [cytosol] + l-tyrosine [extracellular space]
   Genes: 100760403 and 100689315

1084. Y+LAT2 Utilized transport
   l-phenylalanine [cytosol] + sodium [extracellular space] + l-proline [extracellular space] => l-proline [cytosol] + sodium [cytosol] + l-phenylalanine [extracellular space]
   Genes: 100760403 and 100689315

1085. Y+LAT2 Utilized transport
   l-proline [cytosol] + sodium [extracellular space] + l-phenylalanine [extracellular space] => l-phenylalanine [cytosol] + sodium [cytosol] + l-proline [extracellular space]
   Genes: 100760403 and 100689315

1086. Y+LAT2 Utilized transport
   l-phenylalanine [cytosol] + sodium [extracellular space] + l-valine [extracellular space] => l-valine [cytosol] + sodium [cytosol] + l-phenylalanine [extracellular space]
   Genes: 100760403 and 100689315

1087. Y+LAT2 Utilized transport
   l-valine [cytosol] + sodium [extracellular space] + l-phenylalanine [extracellular space] => l-phenylalanine [cytosol] + sodium [cytosol] + l-valine [extracellular space]
   Genes: 100760403 and 100689315

1088. Y+LAT2 Utilized transport
   l-phenylalanine [cytosol] + sodium [extracellular space] + l-threonine [extracellular space] => l-threonine [cytosol] + sodium [cytosol] + l-phenylalanine [extracellular space]
   Genes: 100760403 and 100689315

1089. Y+LAT2 Utilized transport
   l-threonine [cytosol] + sodium [extracellular space] + l-phenylalanine [extracellular space] => l-phenylalanine [cytosol] + sodium [cytosol] + l-threonine [extracellular space]
   Genes: 100760403 and 100689315

1090. Amino Acid-Polyamine-Organocation (APC) TCDB:2.A.3.8.15
   ornithine [extracellular space] + l-phenylalanine [cytosol] => ornithine [cytosol] + l-phenylalanine [extracellular space]
   Genes: (100760403 or 100759612) and 100689315

1091. Y+LAT2 Utilized transport
   ornithine [cytosol] + sodium [extracellular space] + l-methionine [extracellular space] => ornithine [extracellular space] + l-methionine [cytosol] + sodium [cytosol]
   Genes: 100760403 and 100689315

1092. Amino Acid-Polyamine-Organocation (APC) TCDB:2.A.3.8.15
   ornithine [extracellular space] + l-serine [cytosol] => ornithine [cytosol] + l-serine [extracellular space]
   Genes: (100760403 or 100759612) and 100689315

1093. Y+LAT2 Utilized transport
   ornithine [cytosol] + sodium [extracellular space] + l-tryptophan [extracellular space] => ornithine [extracellular space] + l-tryptophan [cytosol] + sodium [cytosol]
   Genes: 100760403 and 100689315

1094. Amino Acid-Polyamine-Organocation (APC) TCDB:2.A.3.8.15
   ornithine [extracellular space] + l-tryptophan [cytosol] => ornithine [cytosol] + l-tryptophan [extracellular space]
   Genes: (100760403 or 100759612) and 100689315

1095. Y+LAT2 Utilized transport
   ornithine [cytosol] + sodium [extracellular space] + l-phenylalanine [extracellular space] => ornithine [extracellular space] + l-phenylalanine [cytosol] + sodium [cytosol]
   Genes: 100760403 and 100689315

1096. Amino Acid-Polyamine-Organocation (APC) TCDB:2.A.3.8.15
   ornithine [extracellular space] + l-tyrosine [cytosol] => ornithine [cytosol] + l-tyrosine [extracellular space]
   Genes: (100760403 or 100759612) and 100689315

1097. Y+LAT2 Utilized transport
   ornithine [cytosol] + sodium [extracellular space] + l-tyrosine [extracellular space] => ornithine [extracellular space] + l-tyrosine [cytosol] + sodium [cytosol]
   Genes: 100760403 and 100689315

1098. Amino Acid-Polyamine-Organocation (APC) TCDB:2.A.3.8.15
   ornithine [extracellular space] + l-proline [cytosol] => ornithine [cytosol] + l-proline [extracellular space]
   Genes: (100760403 or 100759612) and 100689315

1099. Y+LAT2 Utilized transport
   ornithine [cytosol] + sodium [extracellular space] + l-proline [extracellular space] => ornithine [extracellular space] + l-proline [cytosol] + sodium [cytosol]
   Genes: 100760403 and 100689315

1100. Amino Acid-Polyamine-Organocation (APC) TCDB:2.A.3.8.15
   ornithine [extracellular space] + l-valine [cytosol] => ornithine [cytosol] + l-valine [extracellular space]
   Genes: (100760403 or 100759612) and 100689315

1101. Y+LAT2 Utilized transport
   ornithine [cytosol] + sodium [extracellular space] + l-valine [extracellular space] => ornithine [extracellular space] + l-valine [cytosol] + sodium [cytosol]
   Genes: 100760403 and 100689315

1102. Amino Acid-Polyamine-Organocation (APC) TCDB:2.A.3.8.15
   ornithine [extracellular space] + l-threonine [cytosol] => ornithine [cytosol] + l-threonine [extracellular space]
   Genes: (100760403 or 100759612) and 100689315

1103. Y+LAT2 Utilized transport
   ornithine [cytosol] + sodium [extracellular space] + l-threonine [extracellular space] => ornithine [extracellular space] + l-threonine [cytosol] + sodium [cytosol]
   Genes: 100760403 and 100689315

1104. Amino Acid-Polyamine-Organocation (APC) TCDB:2.A.3.8.15
   ornithine [extracellular space] + l-homoserine [cytosol] => ornithine [cytosol] + l-homoserine [extracellular space]
   Genes: (100760403 or 100759612) and 100689315

1105. Major Facilitator(MFS) TCDB:2.A.1.44.1
   l-homoserine [extracellular space] <=> l-homoserine [cytosol]
   Genes: 100757617

1106. L-threonine via sodium symport, reversible
   sodium [extracellular space] + l-threonine [extracellular space] <=> l-threonine [cytosol] + sodium [cytosol]
   Genes: 100758864

1107. Amino Acid-Polyamine-Organocation (APC) TCDB:2.A.3.8.1
   l-threonine [cytosol] + l-serine [extracellular space] <=> l-serine [cytosol] + l-threonine [extracellular space]
   Genes: 100768667

1108. Amino Acid-Polyamine-Organocation (APC) TCDB:2.A.3.8.1
   l-tryptophan [cytosol] + l-serine [extracellular space] <=> l-serine [cytosol] + l-tryptophan [extracellular space]
   Genes: 100768667

1109. Amino Acid-Polyamine-Organocation (APC) TCDB:2.A.3.8.1
   l-tyrosine [cytosol] + l-serine [extracellular space] <=> l-serine [cytosol] + l-tyrosine [extracellular space]
   Genes: 100768667

1110. Amino Acid-Polyamine-Organocation (APC) TCDB:2.A.3.8.1
   l-valine [cytosol] + l-serine [extracellular space] <=> l-serine [cytosol] + l-valine [extracellular space]
   Genes: 100768667

1111. Y+LAT2 Utilized transport
   l-serine [cytosol] + sodium [extracellular space] + l-tryptophan [extracellular space] => l-tryptophan [cytosol] + sodium [cytosol] + l-serine [extracellular space]
   Genes: 100760403 and 100689315

1112. Y+LAT2 Utilized transport
   l-tryptophan [cytosol] + sodium [extracellular space] + l-serine [extracellular space] => l-serine [cytosol] + sodium [cytosol] + l-tryptophan [extracellular space]
   Genes: 100760403 and 100689315

1113. Y+LAT2 Utilized transport
   l-serine [cytosol] + sodium [extracellular space] + l-tyrosine [extracellular space] => l-tyrosine [cytosol] + sodium [cytosol] + l-serine [extracellular space]
   Genes: 100760403 and 100689315

1114. Y+LAT2 Utilized transport
   l-tyrosine [cytosol] + sodium [extracellular space] + l-serine [extracellular space] => l-serine [cytosol] + sodium [cytosol] + l-tyrosine [extracellular space]
   Genes: 100760403 and 100689315

1115. Y+LAT2 Utilized transport
   l-serine [cytosol] + sodium [extracellular space] + l-proline [extracellular space] => l-proline [cytosol] + sodium [cytosol] + l-serine [extracellular space]
   Genes: 100760403 and 100689315

1116. Amino Acid-Polyamine-Organocation (APC) TCDB:2.A.3.8.1
   l-proline [cytosol] + l-tryptophan [extracellular space] <=> l-tryptophan [cytosol] + l-proline [extracellular space]
   Genes: 100768667

1117. Amino Acid-Polyamine-Organocation (APC) TCDB:2.A.3.8.1
   l-proline [cytosol] + l-tyrosine [extracellular space] <=> l-tyrosine [cytosol] + l-proline [extracellular space]
   Genes: 100768667

1118. Amino Acid-Polyamine-Organocation (APC) TCDB:2.A.3.8.1
   l-valine [cytosol] + l-proline [extracellular space] <=> l-proline [cytosol] + l-valine [extracellular space]
   Genes: 100768667 and 100689315

1119. Amino Acid-Polyamine-Organocation (APC) TCDB:2.A.3.8.1
   l-threonine [cytosol] + l-proline [extracellular space] <=> l-proline [cytosol] + l-threonine [extracellular space]
   Genes: 100768667 and 100689315

1120. Y+LAT2 Utilized transport
   l-proline [cytosol] + sodium [extracellular space] + l-serine [extracellular space] => l-serine [cytosol] + sodium [cytosol] + l-proline [extracellular space]
   Genes: 100760403 and 100689315

1121. Y+LAT2 Utilized transport
   l-tryptophan [cytosol] + sodium [extracellular space] + l-proline [extracellular space] => l-proline [cytosol] + sodium [cytosol] + l-tryptophan [extracellular space]
   Genes: 100760403 and 100689315

1122. Y+LAT2 Utilized transport
   l-proline [cytosol] + sodium [extracellular space] + l-tryptophan [extracellular space] => l-tryptophan [cytosol] + sodium [cytosol] + l-proline [extracellular space]
   Genes: 100760403 and 100689315

1123. Y+LAT2 Utilized transport
   l-tyrosine [cytosol] + sodium [extracellular space] + l-proline [extracellular space] => l-proline [cytosol] + sodium [cytosol] + l-tyrosine [extracellular space]
   Genes: 100760403 and 100689315

1124. Y+LAT2 Utilized transport
   l-proline [cytosol] + sodium [extracellular space] + l-tyrosine [extracellular space] => l-tyrosine [cytosol] + sodium [cytosol] + l-proline [extracellular space]
   Genes: 100760403 and 100689315

1125. Y+LAT2 Utilized transport
   l-valine [cytosol] + sodium [extracellular space] + l-proline [extracellular space] => l-proline [cytosol] + sodium [cytosol] + l-valine [extracellular space]
   Genes: 100760403 and 100689315

1126. Y+LAT2 Utilized transport
   l-proline [cytosol] + sodium [extracellular space] + l-valine [extracellular space] => l-valine [cytosol] + sodium [cytosol] + l-proline [extracellular space]
   Genes: 100760403 and 100689315

1127. Y+LAT2 Utilized transport
   l-threonine [cytosol] + sodium [extracellular space] + l-proline [extracellular space] => l-proline [cytosol] + sodium [cytosol] + l-threonine [extracellular space]
   Genes: 100760403 and 100689315

1128. Y+LAT2 Utilized transport
   l-proline [cytosol] + sodium [extracellular space] + l-threonine [extracellular space] => l-threonine [cytosol] + sodium [cytosol] + l-proline [extracellular space]
   Genes: 100760403 and 100689315

1129. Amino Acid-Polyamine-Organocation (APC) TCDB:2.A.3.8.1
   l-threonine [cytosol] + l-tryptophan [extracellular space] <=> l-tryptophan [cytosol] + l-threonine [extracellular space]
   Genes: 100768667

1130. L-threonine via sodium symport
   sodium [extracellular space] + l-threonine [extracellular space] => l-threonine [cytosol] + sodium [cytosol]
   Genes: 100769511 or 100689188 or 100769795

1131. Amino Acid-Polyamine-Organocation (APC) TCDB:2.A.3.8.1
   l-threonine [cytosol] + l-tyrosine [extracellular space] <=> l-tyrosine [cytosol] + l-threonine [extracellular space]
   Genes: 100768667

1132. Amino Acid-Polyamine-Organocation (APC) TCDB:2.A.3.8.1
   l-threonine [cytosol] + l-valine [extracellular space] <=> l-valine [cytosol] + l-threonine [extracellular space]
   Genes: 100768667 and 100689315

1133. Y+LAT2 Utilized transport
   l-tryptophan [cytosol] + sodium [extracellular space] + l-threonine [extracellular space] => l-threonine [cytosol] + sodium [cytosol] + l-tryptophan [extracellular space]
   Genes: 100760403 and 100689315

1134. Y+LAT2 Utilized transport
   l-threonine [cytosol] + sodium [extracellular space] + l-tryptophan [extracellular space] => l-tryptophan [cytosol] + sodium [cytosol] + l-threonine [extracellular space]
   Genes: 100760403 and 100689315

1135. Y+LAT2 Utilized transport
   l-tyrosine [cytosol] + sodium [extracellular space] + l-threonine [extracellular space] => l-threonine [cytosol] + sodium [cytosol] + l-tyrosine [extracellular space]
   Genes: 100760403 and 100689315

1136. Y+LAT2 Utilized transport
   l-threonine [cytosol] + sodium [extracellular space] + l-tyrosine [extracellular space] => l-tyrosine [cytosol] + sodium [cytosol] + l-threonine [extracellular space]
   Genes: 100760403 and 100689315

1137. Y+LAT2 Utilized transport
   l-valine [cytosol] + sodium [extracellular space] + l-threonine [extracellular space] => l-threonine [cytosol] + sodium [cytosol] + l-valine [extracellular space]
   Genes: 100760403 and 100689315

1138. Y+LAT2 Utilized transport
   l-threonine [cytosol] + sodium [extracellular space] + l-valine [extracellular space] => l-valine [cytosol] + sodium [cytosol] + l-threonine [extracellular space]
   Genes: 100760403 and 100689315

1139. Major Facilitator(MFS) TCDB:2.A.1.44.1
   l-threonine [extracellular space] <=> l-threonine [cytosol]
   Genes: 100757617

1140. Amino Acid-Polyamine-Organocation (APC) TCDB:2.A.3.8.15
   l-threonine [cytosol] + l-lysinium(1+) [extracellular space] => l-lysinium(1+) [cytosol] + l-threonine [extracellular space]
   Genes: (100760403 or 100759612) and 100689315

1141. Amino Acid-Polyamine-Organocation (APC) TCDB:2.A.3.8.15
   l-threonine [cytosol] + l-argininium(1+) [extracellular space] => l-argininium(1+) [cytosol] + l-threonine [extracellular space]
   Genes: (100760403 or 100759612) and 100689315

1142. L-valine transport in via sodium symport
   sodium [extracellular space] + l-valine [extracellular space] <=> l-valine [cytosol] + sodium [cytosol]
   Genes: 100758864 or 100769158 or 100762871 or 100762288

1143. L-valine transport via diffusion (extracellular to cytosol)
   l-valine [extracellular space] <=> l-valine [cytosol]
   Genes: 100757617 or 100767730

1144. Amino Acid-Polyamine-Organocation (APC) TCDB:2.A.3.8.1
   l-valine [cytosol] + l-tryptophan [extracellular space] <=> l-tryptophan [cytosol] + l-valine [extracellular space]
   Genes: 100768667

1145. Transport of 3-Hydroxy-L-Kynurenine
   l-tryptophan [cytosol] + 3 hydroxy l kynurenine c10h12n2o4 [extracellular space] <=> 3 hydroxy l kynurenine c10h12n2o4 [cytosol] + l-tryptophan [extracellular space]

1146. L-tryptophan transport
   l-tryptophan [extracellular space] <=> l-tryptophan [cytosol]
   Genes: 100752115 or 100774015

1147. L-tryptophan transport in via sodium symport
   sodium [extracellular space] + l-tryptophan [extracellular space] <=> l-tryptophan [cytosol] + sodium [cytosol]
   Genes: (100762288 and 100772257) or (100762288 and 100772552)

1148. Amino Acid-Polyamine-Organocation (APC) TCDB:2.A.3.8.1
   l-tyrosine [cytosol] + l-tryptophan [extracellular space] <=> l-tryptophan [cytosol] + l-tyrosine [extracellular space]
   Genes: 100768667

1149. Y+LAT2 Utilized transport
   l-tryptophan [cytosol] + sodium [extracellular space] + l-tyrosine [extracellular space] => l-tyrosine [cytosol] + sodium [cytosol] + l-tryptophan [extracellular space]
   Genes: 100760403 and 100689315

1150. Y+LAT2 Utilized transport
   l-tyrosine [cytosol] + sodium [extracellular space] + l-tryptophan [extracellular space] => l-tryptophan [cytosol] + sodium [cytosol] + l-tyrosine [extracellular space]
   Genes: 100760403 and 100689315

1151. Y+LAT2 Utilized transport
   l-tryptophan [cytosol] + sodium [extracellular space] + l-valine [extracellular space] => l-valine [cytosol] + sodium [cytosol] + l-tryptophan [extracellular space]
   Genes: 100760403 and 100689315

1152. Y+LAT2 Utilized transport
   l-valine [cytosol] + sodium [extracellular space] + l-tryptophan [extracellular space] => l-tryptophan [cytosol] + sodium [cytosol] + l-valine [extracellular space]
   Genes: 100760403 and 100689315

1153. Amino Acid-Polyamine-Organocation (APC) TCDB:2.A.3.8.1
   l-valine [cytosol] + l-tyrosine [extracellular space] <=> l-tyrosine [cytosol] + l-valine [extracellular space]
   Genes: 100768667

1154. L-tyrosine transport
   l-tyrosine [extracellular space] <=> l-tyrosine [cytosol]
   Genes: 100774015

1155. L-tyrosine transport in via sodium symport
   sodium [extracellular space] + l-tyrosine [extracellular space] <=> l-tyrosine [cytosol] + sodium [cytosol]
   Genes: (100762288 and 100772257) or (100762288 and 100772552)

1156. Y+LAT2 Utilized transport
   l-tyrosine [cytosol] + sodium [extracellular space] + l-valine [extracellular space] => l-valine [cytosol] + sodium [cytosol] + l-tyrosine [extracellular space]
   Genes: 100760403 and 100689315

1157. Y+LAT2 Utilized transport
   l-valine [cytosol] + sodium [extracellular space] + l-tyrosine [extracellular space] => l-tyrosine [cytosol] + sodium [cytosol] + l-valine [extracellular space]
   Genes: 100760403 and 100689315

1158. Y+LAT2 Utilized transport
   l-serine [cytosol] + sodium [extracellular space] + l-valine [extracellular space] => l-valine [cytosol] + sodium [cytosol] + l-serine [extracellular space]
   Genes: 100760403 and 100689315

1159. Y+LAT2 Utilized transport
   l-valine [cytosol] + sodium [extracellular space] + l-serine [extracellular space] => l-serine [cytosol] + sodium [cytosol] + l-valine [extracellular space]
   Genes: 100760403 and 100689315

1160. Major Facilitator(MFS) TCDB:2.A.1.44.1
   l-serine [extracellular space] <=> l-serine [cytosol]
   Genes: 100757617

1161. Major Facilitator(MFS) TCDB:2.A.18.8.1
   H+ [extracellular space] + l-serine [extracellular space] => H+ [cytosol] + l-serine [cytosol]
   Genes: 100766093

1162. Amino Acid-Polyamine-Organocation (APC) TCDB:2.A.3.8.15
   l-valine [cytosol] + l-lysinium(1+) [extracellular space] => l-lysinium(1+) [cytosol] + l-valine [extracellular space]
   Genes: (100760403 or 100759612) and 100689315

1163. Amino Acid-Polyamine-Organocation (APC) TCDB:2.A.3.8.15
   l-valine [cytosol] + l-argininium(1+) [extracellular space] => l-argininium(1+) [cytosol] + l-valine [extracellular space]
   Genes: (100760403 or 100759612) and 100689315

1164. diffusion of putriscine into the endothelial cells
   putrescine [extracellular space] <=> putrescine [cytosol]

1165. Aspartate extracellular major facillitator
   sodium [extracellular space] + l-aspartate(1-) [extracellular space] => l-aspartate(1-) [cytosol] + sodium [cytosol]
   Genes: 100754504

1166. Serotonin uniport
   serotonin [extracellular space] <=> serotonin [cytosol]
   Genes: 100763203 or 100761164

1167. HMR_9615
   2 H+ [extracellular space] + norepinephrine [cytosol] => 2 H+ [cytosol] + norepinephrine [extracellular space]
   Genes: 100755842

1168. Norepinephrine uniport
   norepinephrine [extracellular space] <=> norepinephrine [cytosol]
   Genes: 100763775 or 100761164

1169. Noradrenaline secretion via secretory vesicle (ATP driven)
   2 atp c10h12n5o13p3 [cytosol] + 2 h2o [cytosol] + 3 norepinephrine [cytosol] => 2 H+ [cytosol] + 2 phosphate [cytosol] + 2 adp c10h12n5o10p2 [cytosol] + 3 norepinephrine [extracellular space]
   Genes: 100755842 or 100774860

1170. Zinc extracellular transport
   zinc [cytosol] => zinc [extracellular space]
   Genes: 100772645 or 100751596

1171. zinc (Zn+2) transport via ABC system
   atp c10h12n5o13p3 [cytosol] + h2o [cytosol] + zinc [extracellular space] => H+ [cytosol] + phosphate [cytosol] + adp c10h12n5o10p2 [cytosol] + zinc [cytosol]
   Genes: 100750884

1172. Zinc (Zn2+)-Iron (Fe2+) Permease (ZIP), TCDB:2.A.55.2.3
   H+ [extracellular space] + zinc [extracellular space] => H+ [cytosol] + zinc [cytosol]
   Genes: 100751155 or 100755397 or 100775027 or 100774627 or 100759674 or 100767442 or 100768099 or 100752157 or 100758147 or 100764156 or 100751461 or 100774781 or 100753680 or 100754926 or 100766982 or 100767136

1173. Ursodeoxycholic acid 3-sulfate ABC bile acid transporter
   atp c10h12n5o13p3 [cytosol] + h2o [cytosol] + ursodeoxycholic acid 3-sulfate [cytosol] => H+ [cytosol] + phosphate [cytosol] + adp c10h12n5o10p2 [cytosol] + ursodeoxycholic acid 3-sulfate [extracellular space]
   Genes: 100767558 or 100766754 or 100689220 or 100761503

1174. Ursocholic acid ABC bile acid transporter
   atp c10h12n5o13p3 [cytosol] + h2o [cytosol] + ursocholic acid; 3alpha,7beta,12alpha-trihydroxy-5beta-cholan-24-oic acid; 3alpha,7beta,12alpha-trihydroxy-5beta-cholanic acid; 7beta-hydroxyisocholic acid; 7-epicholic acid [cytosol] => H+ [cytosol] + phosphate [cytosol] + adp c10h12n5o10p2 [cytosol] + ursocholic acid; 3alpha,7beta,12alpha-trihydroxy-5beta-cholan-24-oic acid; 3alpha,7beta,12alpha-trihydroxy-5beta-cholanic acid; 7beta-hydroxyisocholic acid; 7-epicholic acid [extracellular space]
   Genes: 100767558 or 100762480 or 100689220 or 100766754

1175. Ursocholic acid transport via sodium cotransport
   2 sodium [extracellular space] + ursocholic acid; 3alpha,7beta,12alpha-trihydroxy-5beta-cholan-24-oic acid; 3alpha,7beta,12alpha-trihydroxy-5beta-cholanic acid; 7beta-hydroxyisocholic acid; 7-epicholic acid [extracellular space] => 2 sodium [cytosol] + ursocholic acid; 3alpha,7beta,12alpha-trihydroxy-5beta-cholan-24-oic acid; 3alpha,7beta,12alpha-trihydroxy-5beta-cholanic acid; 7beta-hydroxyisocholic acid; 7-epicholic acid [cytosol]
   Genes: 100756998 or 100689396

1176. Tauroursodeoxycholic acid 3-sulfate ABC bile acid transporter
   atp c10h12n5o13p3 [cytosol] + h2o [cytosol] + tauroursodeoxycholic acid 3-sulfate [cytosol] => H+ [cytosol] + phosphate [cytosol] + adp c10h12n5o10p2 [cytosol] + tauroursodeoxycholic acid 3-sulfate [extracellular space]
   Genes: 100767558 or 100766754 or 100689220 or 100761503

1177. Organic anion transporter 5 Utilized transport
   triiodothyronine [extracellular space] <=> triiodothyronine [cytosol]
   Genes: 100758921 or 100762444

1178. T4 transport via facilitated diffusion
   l-thyroxine [extracellular space] <=> l-thyroxine [cytosol]
   Genes: 100762444

1179. taurohyocholic acid ABC bile acid transporter
   atp c10h12n5o13p3 [cytosol] + h2o [cytosol] + taurohyocholic acid; n-(3alpha,6alpha,7alpha-trihydroxy-5beta-cholan-24-oyl)taurine [cytosol] => H+ [cytosol] + phosphate [cytosol] + adp c10h12n5o10p2 [cytosol] + taurohyocholic acid; n-(3alpha,6alpha,7alpha-trihydroxy-5beta-cholan-24-oyl)taurine [extracellular space]
   Genes: 100767558 or 100762480 or 100767558 or 100767558 or 100689220

1180. taurohyocholic acid transport via sodium cotransport
   2 sodium [extracellular space] + taurohyocholic acid; n-(3alpha,6alpha,7alpha-trihydroxy-5beta-cholan-24-oyl)taurine [extracellular space] => 2 sodium [cytosol] + taurohyocholic acid; n-(3alpha,6alpha,7alpha-trihydroxy-5beta-cholan-24-oyl)taurine [cytosol]
   Genes: 100756998 or 100689396

1181. Taurodeoxycholic acid 3-sulfate ABC bile acid transporter
   atp c10h12n5o13p3 [cytosol] + h2o [cytosol] + taurodeoxycholic acid 3-sulfate [cytosol] => H+ [cytosol] + phosphate [cytosol] + adp c10h12n5o10p2 [cytosol] + taurodeoxycholic acid 3-sulfate [extracellular space]
   Genes: 100767558 or 100766754 or 100689220 or 100761503

1182. ABC bile acid transporter
   atp c10h12n5o13p3 [cytosol] + h2o [cytosol] + taurocholic acid c26h45no7s [cytosol] => H+ [cytosol] + phosphate [cytosol] + adp c10h12n5o10p2 [cytosol] + taurocholic acid c26h45no7s [extracellular space]
   Genes: 100762480 or 100767558

1183. Bile Acid Transport by ABCa8
   atp c10h12n5o13p3 [cytosol] + h2o [cytosol] + taurocholic acid c26h45no7s [extracellular space] => H+ [cytosol] + phosphate [cytosol] + adp c10h12n5o10p2 [cytosol] + taurocholic acid c26h45no7s [cytosol]
   Genes: 100773221

1184. bile acid intracellular transport
   taurocholic acid c26h45no7s [extracellular space] <=> taurocholic acid c26h45no7s [cytosol]
   Genes: 100753765 and 100751085

1185. taurocholate transport via sodium cotransport
   2 sodium [extracellular space] + taurocholic acid c26h45no7s [extracellular space] => 2 sodium [cytosol] + taurocholic acid c26h45no7s [cytosol]
   Genes: 100756998 or 100689396

1186. Na (+)Bile Acid Symporter Active Transport
   sodium [extracellular space] + taurocholic acid c26h45no7s [extracellular space] => sodium [cytosol] + taurocholic acid c26h45no7s [cytosol]
   Genes: 100756998

1187. Taurochenodeoxycholic acid 3-sulfate ABC bile acid transporter
   atp c10h12n5o13p3 [cytosol] + h2o [cytosol] + taurochenodeoxycholic acid 3-sulfate [cytosol] => H+ [cytosol] + phosphate [cytosol] + adp c10h12n5o10p2 [cytosol] + taurochenodeoxycholic acid 3-sulfate [extracellular space]
   Genes: 100767558 or 100766754 or 100689220 or 100761503

1188. Taurocholic acid 3-sulfate ABC bile acid transporter
   atp c10h12n5o13p3 [cytosol] + h2o [cytosol] + taurocholic acid 3-sulfate [cytosol] => H+ [cytosol] + phosphate [cytosol] + adp c10h12n5o10p2 [cytosol] + taurocholic acid 3-sulfate [extracellular space]
   Genes: 100767558 or 100766754 or 100689220 or 100761503

1189. prostaglandin uniport
   prostaglandin e2 [extracellular space] <=> prostaglandin e2 [cytosol]
   Genes: 100761164 or 100763203

1190. prostaglandine E2 transport (ATP-dependent)
   atp c10h12n5o13p3 [cytosol] + h2o [cytosol] + prostaglandin e2 [cytosol] => H+ [cytosol] + phosphate [cytosol] + adp c10h12n5o10p2 [cytosol] + prostaglandin e2 [extracellular space]
   Genes: 100766754

1191. sulfate transport via oxalate countertransport (2:1)
   oxalate [cytosol] + 2 sulfate [extracellular space] => 2 sulfate [cytosol] + oxalate [extracellular space]
   Genes: 100760402 or 103159861 or 100762932

1192. sulfate transport via sodium symport
   2 sodium [extracellular space] + sulfate [extracellular space] <=> sulfate [cytosol] + 2 sodium [cytosol]
   Genes: 100771284

1193. Active transport
   atp c10h12n5o13p3 [cytosol] + h2o [cytosol] + sulfate [cytosol] => H+ [cytosol] + phosphate [cytosol] + adp c10h12n5o10p2 [cytosol] + sulfate [extracellular space]

1194. HMR_7700
   3 sodium [extracellular space] + sulfate [extracellular space] => sulfate [cytosol] + 3 sodium [cytosol]
   Genes: 100757983 or 100771284

1195. Zinc (Zn2+)-Iron (Fe2+) Permease (Zip), Tcdb:2.A.53.2.2
   bicarbonate [cytosol] + sulfate [extracellular space] => sulfate [cytosol] + bicarbonate [extracellular space]
   Genes: 103159861

1196. Organic anion transporter 5 Utilized transport
   bilirubin beta-diglucuronide [extracellular space] <=> bilirubin beta-diglucuronide [cytosol]
   Genes: 100758921

1197. Ursodeoxycholic acid transport via sodium cotransport
   2 sodium [extracellular space] + ursodeoxycholate [extracellular space] => 2 sodium [cytosol] + ursodeoxycholate [cytosol]
   Genes: 100756998 or 100689396

1198. Carnitine Transport by Atb0
   2 sodium [extracellular space] + chloride [extracellular space] + l-carnitine [extracellular space] => 2 sodium [cytosol] + chloride [cytosol] + l-carnitine [cytosol]
   Genes: 100751194

1199. Carnitine Transport by Ct2
   l-carnitine [cytosol] <=> l-carnitine [extracellular space]
   Genes: 100753777

1200. L-carnitine reversible transport
   sodium [cytosol] + l-carnitine [extracellular space] <=> sodium [extracellular space] + l-carnitine [cytosol]
   Genes: 100755796

1201. L-carnitine outward transport (H+ antiport)
   H+ [extracellular space] + l-carnitine [cytosol] => H+ [cytosol] + l-carnitine [extracellular space]
   Genes: 100762019

1202. L-carnitine inward transport by Na+ symport
   sodium [extracellular space] + l-carnitine [extracellular space] => sodium [cytosol] + l-carnitine [cytosol]
   Genes: 100755796 or 100762019

1203. HMR 9602
   3 sodium [extracellular space] + beta-alanine [extracellular space] + 2 chloride [extracellular space] => beta-alanine [cytosol] + 3 sodium [cytosol] + 2 chloride [cytosol]
   Genes: 100752445

1204. B-alanine secretion via secretory vesicle (ATP driven)
   atp c10h12n5o13p3 [cytosol] + h2o [cytosol] + 3 beta-alanine [cytosol] => H+ [cytosol] + phosphate [cytosol] + adp c10h12n5o10p2 [cytosol] + 3 beta-alanine [extracellular space]
   Genes: 100760747

1205. Amino acid transporter ATB0+ Facilitated diffusion
   beta-alanine [cytosol] <=> beta-alanine [extracellular space]

1206. HMR 9603
   3 sodium [extracellular space] + 2 chloride [extracellular space] + glycine betaine [extracellular space] => glycine betaine [cytosol] + 3 sodium [cytosol] + 2 chloride [cytosol]
   Genes: 100752445

1207. Betaine transport (sodium symport) (1:1)
   sodium [extracellular space] + glycine betaine [extracellular space] <=> glycine betaine [cytosol] + sodium [cytosol]
   Genes: 100755796

1208. HMR 9613
   2 sodium [extracellular space] + 4-aminobutanoate [extracellular space] + chloride [extracellular space] => 4-aminobutanoate [cytosol] + 2 sodium [cytosol] + chloride [cytosol]
   Genes: 100752749 or 100752493 or 100760370

1209. Na+-Cl- cotransport
   sodium [extracellular space] + chloride [extracellular space] => sodium [cytosol] + chloride [cytosol]
   Genes: 100758081

1210. transport of taurine into the intestinal cells by beta transport system
   taurine c2h7no3s [extracellular space] + 2 sodium [extracellular space] + chloride [extracellular space] => 2 sodium [cytosol] + chloride [cytosol] + taurine c2h7no3s [cytosol]
   Genes: 100765478

1211. exit of taurine from the enterocytes
   taurine c2h7no3s [cytosol] => taurine c2h7no3s [extracellular space]

1212. taurine transport (sodium symport) (2:1)
   taurine c2h7no3s [extracellular space] + 2 sodium [extracellular space] <=> 2 sodium [cytosol] + taurine c2h7no3s [cytosol]
   Genes: 100765478

1213. Neurotransmitter:Sodium Symporter (Nss) Tcdb:2.A.22.3.3
   taurine c2h7no3s [extracellular space] + sodium [extracellular space] + chloride [extracellular space] => sodium [cytosol] + chloride [cytosol] + taurine c2h7no3s [cytosol]
   Genes: 100765478

1214. Transport of Trans-4-Coumarate, Extracellular
   hydroxide ion ho [extracellular space] + 4-Coumarate [cytosol] <=> hydroxide ion ho [cytosol] + 4-Coumarate [extracellular space]
   Genes: 100769171

1215. tetrahydrofolate transport via anion exchange
   hydroxide ion ho [cytosol] + 5,6,7,8-tetrahydrofolate [extracellular space] <=> 5,6,7,8-tetrahydrofolate [cytosol] + hydroxide ion ho [extracellular space]
   Genes: 100689407

1216. Thiamine monophosphate transport in via anion antiport
   hydroxide ion ho [cytosol] + thiamin monophosphate [extracellular space] <=> hydroxide ion ho [extracellular space] + thiamin monophosphate [cytosol]
   Genes: 100763232 or 100757463 or 100689407

1217. Thiamine triphosphate transport in via anion antiport
   3 hydroxide ion ho [extracellular space] + thiamin triphosphate c12h16n4o10p3s [cytosol] => 3 hydroxide ion ho [cytosol] + thiamin triphosphate c12h16n4o10p3s [extracellular space]
   Genes: 100763232 or 100757463 or 100689407

1218. HMR 6989
   sodium [extracellular space] + iodide [extracellular space] => iodide [cytosol] + sodium [cytosol]
   Genes: 100753604

1219. Iodide uniport
   iodide [extracellular space] <=> iodide [cytosol]
   Genes: 100773217

1220. Na+ / iodide cotransport
   2 sodium [extracellular space] + iodide [extracellular space] <=> iodide [cytosol] + 2 sodium [cytosol]
   Genes: 100753604

1221. Folate facilitated diffusion
   folate [extracellular space] => folate [cytosol]
   Genes: 100689330

Subsystem: TRANSPORT, EXTRACELLULAR